# Metabolic pathways - Synechococcus sp. KORDI-100 (part 1 of 6)
KEGG pathway synk01100
Organism: Synechococcus sp. KORDI-100 (Prokaryotes > Bacteria > Cyanobacteriota > Synechococcus)
Projected from a reference pathway through KEGG orthologs, so not all of it need apply to this organism.
Only part of this genome's gene assignments is listed here.
Class: Pathway map

## Fatty acid biosynthesis, elongation (module M00083, complete in this genome)
1) Acetyl-[acyl-carrier protein] + Malonyl-[acyl-carrier protein] <=> Acetoacetyl-[acp]. Acetyl-[acyl-carrier protein] + Malonyl-[acyl-carrier protein] <=> Acetoacetyl-[acp] + CO2 + Acyl-carrier protein (R04355, EC 2.3.1.179). Catalysed by 3-oxoacyl-[acyl-carrier-protein] synthase II: KR100_01835, KR100_13670.
2) Acetoacetyl-[acp] <=> (3R)-3-Hydroxybutanoyl-[acyl-carrier protein]. (3R)-3-Hydroxybutanoyl-[acyl-carrier protein] + NADP+ <=> Acetoacetyl-[acp] + NADPH + H+ (R04533, EC 1.1.1.100). Catalysed by 3-oxoacyl-[acyl-carrier protein] reductase: KR100_04680.
3) (3R)-3-Hydroxybutanoyl-[acyl-carrier protein] <=> But-2-enoyl-[acyl-carrier protein]. (3R)-3-Hydroxybutanoyl-[acyl-carrier protein] <=> But-2-enoyl-[acyl-carrier protein] + H2O (R04428, EC 4.2.1.59). Catalysed by 3-hydroxyacyl-[acyl-carrier-protein] dehydratase: KR100_13170.
4) But-2-enoyl-[acyl-carrier protein] <=> Butyryl-[acp]. Butyryl-[acp] + NAD+ <=> But-2-enoyl-[acyl-carrier protein] + NADH + H+ (R04429, EC 1.3.1.9). Catalysed by enoyl-[acyl-carrier protein] reductase I: KR100_02420. Alternatively: Butyryl-[acp] + NADP+ <=> But-2-enoyl-[acyl-carrier protein] + NADPH + H+ (R04430, EC 1.3.1.10). Catalysed by enoyl-[acyl-carrier protein] reductase I: KR100_02420.
5) Butyryl-[acp] + Malonyl-[acyl-carrier protein] <=> 3-Oxohexanoyl-[acp]. Butyryl-[acp] + Malonyl-[acyl-carrier protein] <=> 3-Oxohexanoyl-[acp] + CO2 + Acyl-carrier protein (R04952, EC 2.3.1.179). Catalysed by 3-oxoacyl-[acyl-carrier-protein] synthase II: KR100_01835, KR100_13670.
6) 3-Oxohexanoyl-[acp] <=> (3R)-3-Hydroxyhexanoyl-[acyl-carrier protein]. (3R)-3-Hydroxyhexanoyl-[acyl-carrier protein] + NADP+ <=> 3-Oxohexanoyl-[acp] + NADPH + H+ (R04953, EC 1.1.1.100). Catalysed by 3-oxoacyl-[acyl-carrier protein] reductase: KR100_04680.
7) (3R)-3-Hydroxyhexanoyl-[acyl-carrier protein] <=> trans-Hex-2-enoyl-[acp]. (3R)-3-Hydroxyhexanoyl-[acyl-carrier protein] <=> trans-Hex-2-enoyl-[acp] + H2O (R04954, EC 4.2.1.59). Catalysed by 3-hydroxyacyl-[acyl-carrier-protein] dehydratase: KR100_13170.
8) trans-Hex-2-enoyl-[acp] <=> Hexanoyl-[acp]. Hexanoyl-[acp] + NAD+ <=> trans-Hex-2-enoyl-[acp] + NADH + H+ (R04955, EC 1.3.1.9). Catalysed by enoyl-[acyl-carrier protein] reductase I: KR100_02420. Alternatively: Hexanoyl-[acp] + NADP+ <=> trans-Hex-2-enoyl-[acp] + NADPH + H+ (R04956, EC 1.3.1.10). Catalysed by enoyl-[acyl-carrier protein] reductase I: KR100_02420.
9) Hexanoyl-[acp] + Malonyl-[acyl-carrier protein] <=> 3-Oxooctanoyl-[acp]. Hexanoyl-[acp] + Malonyl-[acyl-carrier protein] <=> 3-Oxooctanoyl-[acp] + CO2 + Acyl-carrier protein (R04957, EC 2.3.1.179). Catalysed by 3-oxoacyl-[acyl-carrier-protein] synthase II: KR100_01835, KR100_13670.
10) 3-Oxooctanoyl-[acp] <=> (3R)-3-Hydroxyoctanoyl-[acyl-carrier protein]. (3R)-3-Hydroxyoctanoyl-[acyl-carrier protein] + NADP+ <=> 3-Oxooctanoyl-[acp] + NADPH + H+ (R04536, EC 1.1.1.100). Catalysed by 3-oxoacyl-[acyl-carrier protein] reductase: KR100_04680.
11) (3R)-3-Hydroxyoctanoyl-[acyl-carrier protein] <=> trans-Oct-2-enoyl-[acp]. (3R)-3-Hydroxyoctanoyl-[acyl-carrier protein] <=> trans-Oct-2-enoyl-[acp] + H2O (R04537, EC 4.2.1.59). Catalysed by 3-hydroxyacyl-[acyl-carrier-protein] dehydratase: KR100_13170.
12) trans-Oct-2-enoyl-[acp] <=> Octanoyl-[acp]. Octanoyl-[acp] + NAD+ <=> trans-Oct-2-enoyl-[acp] + NADH + H+ (R04958, EC 1.3.1.9). Catalysed by enoyl-[acyl-carrier protein] reductase I: KR100_02420. Alternatively: Octanoyl-[acp] + NADP+ <=> trans-Oct-2-enoyl-[acp] + NADPH + H+ (R04959, EC 1.3.1.10). Catalysed by enoyl-[acyl-carrier protein] reductase I: KR100_02420.
13) Octanoyl-[acp] + Malonyl-[acyl-carrier protein] <=> 3-Oxodecanoyl-[acp]. Octanoyl-[acp] + Malonyl-[acyl-carrier protein] <=> 3-Oxodecanoyl-[acp] + CO2 + Acyl-carrier protein (R04960, EC 2.3.1.179). Catalysed by 3-oxoacyl-[acyl-carrier-protein] synthase II: KR100_01835, KR100_13670.
14) 3-Oxodecanoyl-[acp] <=> (3R)-3-Hydroxydecanoyl-[acyl-carrier protein]. (3R)-3-Hydroxydecanoyl-[acyl-carrier protein] + NADP+ <=> 3-Oxodecanoyl-[acp] + NADPH (R04534, EC 1.1.1.100). Catalysed by 3-oxoacyl-[acyl-carrier protein] reductase: KR100_04680.
15) (3R)-3-Hydroxydecanoyl-[acyl-carrier protein] <=> trans-Dec-2-enoyl-[acp]. (3R)-3-Hydroxydecanoyl-[acyl-carrier protein] <=> trans-Dec-2-enoyl-[acp] + H2O (R04535, EC 4.2.1.59). Catalysed by 3-hydroxyacyl-[acyl-carrier-protein] dehydratase: KR100_13170.
16) trans-Dec-2-enoyl-[acp] <=> Decanoyl-[acp]. Decanoyl-[acp] + NAD+ <=> trans-Dec-2-enoyl-[acp] + NADH + H+ (R04961, EC 1.3.1.9). Catalysed by enoyl-[acyl-carrier protein] reductase I: KR100_02420. Alternatively: Decanoyl-[acp] + NADP+ <=> trans-Dec-2-enoyl-[acp] + NADPH + H+ (R04962, EC 1.3.1.10). Catalysed by enoyl-[acyl-carrier protein] reductase I: KR100_02420.
17) Decanoyl-[acp] + Malonyl-[acyl-carrier protein] <=> 3-Oxododecanoyl-[acp]. Decanoyl-[acp] + Malonyl-[acyl-carrier protein] <=> 3-Oxododecanoyl-[acp] + CO2 + Acyl-carrier protein (R04963, EC 2.3.1.179). Catalysed by 3-oxoacyl-[acyl-carrier-protein] synthase II: KR100_01835, KR100_13670.
18) 3-Oxododecanoyl-[acp] <=> (3R)-3-Hydroxydodecanoyl-[acyl-carrier protein]. (3R)-3-Hydroxydodecanoyl-[acyl-carrier protein] + NADP+ <=> 3-Oxododecanoyl-[acp] + NADPH + H+ (R04964, EC 1.1.1.100). Catalysed by 3-oxoacyl-[acyl-carrier protein] reductase: KR100_04680.
19) (3R)-3-Hydroxydodecanoyl-[acyl-carrier protein] <=> trans-Dodec-2-enoyl-[acp]. (3R)-3-Hydroxydodecanoyl-[acyl-carrier protein] <=> trans-Dodec-2-enoyl-[acp] + H2O (R04965, EC 4.2.1.59). Catalysed by 3-hydroxyacyl-[acyl-carrier-protein] dehydratase: KR100_13170.
20) trans-Dodec-2-enoyl-[acp] <=> Dodecanoyl-[acyl-carrier protein]. Dodecanoyl-[acyl-carrier protein] + NAD+ <=> trans-Dodec-2-enoyl-[acp] + NADH + H+ (R04724, EC 1.3.1.9). Catalysed by enoyl-[acyl-carrier protein] reductase I: KR100_02420. Alternatively: Dodecanoyl-[acyl-carrier protein] + NADP+ <=> trans-Dodec-2-enoyl-[acp] + NADPH + H+ (R04725, EC 1.3.1.10). Catalysed by enoyl-[acyl-carrier protein] reductase I: KR100_02420.
21) Dodecanoyl-[acyl-carrier protein] + Malonyl-[acyl-carrier protein] <=> 3-Oxotetradecanoyl-[acp]. Dodecanoyl-[acyl-carrier protein] + Malonyl-[acyl-carrier protein] <=> 3-Oxotetradecanoyl-[acp] + CO2 + Acyl-carrier protein (R04726, EC 2.3.1.179). Catalysed by 3-oxoacyl-[acyl-carrier-protein] synthase II: KR100_01835, KR100_13670.
22) 3-Oxotetradecanoyl-[acp] <=> (3R)-3-Hydroxytetradecanoyl-[acyl-carrier protein]. (3R)-3-Hydroxytetradecanoyl-[acyl-carrier protein] + NADP+ <=> 3-Oxotetradecanoyl-[acp] + NADPH + H+ (R04566, EC 1.1.1.100). Catalysed by 3-oxoacyl-[acyl-carrier protein] reductase: KR100_04680.
23) (3R)-3-Hydroxytetradecanoyl-[acyl-carrier protein] <=> trans-Tetradec-2-enoyl-[acp]. (3R)-3-Hydroxytetradecanoyl-[acyl-carrier protein] <=> trans-Tetradec-2-enoyl-[acp] + H2O (R04568, EC 4.2.1.59). Catalysed by 3-hydroxyacyl-[acyl-carrier-protein] dehydratase: KR100_13170.
24) trans-Tetradec-2-enoyl-[acp] <=> Tetradecanoyl-[acp]. Tetradecanoyl-[acp] + NAD+ <=> trans-Tetradec-2-enoyl-[acp] + NADH + H+ (R04966, EC 1.3.1.9). Catalysed by enoyl-[acyl-carrier protein] reductase I: KR100_02420. Alternatively: Tetradecanoyl-[acp] + NADP+ <=> trans-Tetradec-2-enoyl-[acp] + NADPH + H+ (R04967, EC 1.3.1.10). Catalysed by enoyl-[acyl-carrier protein] reductase I: KR100_02420.
25) Tetradecanoyl-[acp] + Malonyl-[acyl-carrier protein] <=> 3-Oxohexadecanoyl-[acp]. Tetradecanoyl-[acp] + Malonyl-[acyl-carrier protein] <=> 3-Oxohexadecanoyl-[acp] + CO2 + Acyl-carrier protein (R04968, EC 2.3.1.179). Catalysed by 3-oxoacyl-[acyl-carrier-protein] synthase II: KR100_01835, KR100_13670.
26) 3-Oxohexadecanoyl-[acp] <=> (3R)-3-Hydroxypalmitoyl-[acyl-carrier protein]. (3R)-3-Hydroxypalmitoyl-[acyl-carrier protein] + NADP+ <=> 3-Oxohexadecanoyl-[acp] + NADPH + H+ (R04543, EC 1.1.1.100). Catalysed by 3-oxoacyl-[acyl-carrier protein] reductase: KR100_04680.
27) (3R)-3-Hydroxypalmitoyl-[acyl-carrier protein] <=> trans-Hexadec-2-enoyl-[acp]. (3R)-3-Hydroxypalmitoyl-[acyl-carrier protein] <=> trans-Hexadec-2-enoyl-[acp] + H2O (R04544, EC 4.2.1.59). Catalysed by 3-hydroxyacyl-[acyl-carrier-protein] dehydratase: KR100_13170.
28) trans-Hexadec-2-enoyl-[acp] <=> Hexadecanoyl-[acp]. Hexadecanoyl-[acp] + NAD+ <=> trans-Hexadec-2-enoyl-[acp] + NADH + H+ (R04969, EC 1.3.1.9). Catalysed by enoyl-[acyl-carrier protein] reductase I: KR100_02420. Alternatively: Hexadecanoyl-[acp] + NADP+ <=> trans-Hexadec-2-enoyl-[acp] + NADPH + H+ (R04970, EC 1.3.1.10). Catalysed by enoyl-[acyl-carrier protein] reductase I: KR100_02420.

## Reductive pentose phosphate cycle (Calvin cycle) (module M00165, complete in this genome)
1) CO2 + D-Ribulose 1,5-bisphosphate <=> 3-Phospho-D-glycerate. D-Ribulose 1,5-bisphosphate + CO2 + H2O <=> 2 3-Phospho-D-glycerate (R00024, EC 4.1.1.39). Catalysed by ribulose-bisphosphate carboxylase large chain: rbcL (KR100_05495); ribulose-bisphosphate carboxylase small chain: KR100_05500.
2) 3-Phospho-D-glycerate <=> 3-Phospho-D-glyceroyl phosphate. ATP + 3-Phospho-D-glycerate <=> ADP + 3-Phospho-D-glyceroyl phosphate (R01512, EC 2.7.2.3). Catalysed by phosphoglycerate kinase: pgk (KR100_15180).
3) 3-Phospho-D-glyceroyl phosphate <=> D-Glyceraldehyde 3-phosphate. D-Glyceraldehyde 3-phosphate + Orthophosphate + NAD+ <=> 3-Phospho-D-glyceroyl phosphate + NADH + H+ (R01061, EC 1.2.1.59). Catalysed by glyceraldehyde-3-phosphate dehydrogenase (NAD(P)+) (phosphorylating): gapA (KR100_00955). Alternatively: D-Glyceraldehyde 3-phosphate + Orthophosphate + NADP+ <=> 3-Phospho-D-glyceroyl phosphate + NADPH + H+ (R01063, EC 1.2.1.59). Catalysed by glyceraldehyde-3-phosphate dehydrogenase (NAD(P)+) (phosphorylating): gapA.
4) D-Glyceraldehyde 3-phosphate <=> Glycerone phosphate (R01015, EC 5.3.1.1). Catalysed by triosephosphate isomerase (TIM): KR100_06485.
5) D-Glyceraldehyde 3-phosphate + Glycerone phosphate <=> D-Fructose 1,6-bisphosphate. D-Fructose 1,6-bisphosphate <=> Glycerone phosphate + D-Glyceraldehyde 3-phosphate (R01068, EC 4.1.2.13). Catalysed by fructose-bisphosphate aldolase, class I: KR100_06270; fructose-bisphosphate aldolase, class II: KR100_06275.
6) D-Fructose 1,6-bisphosphate <=> D-Fructose 6-phosphate. D-Fructose 1,6-bisphosphate + H2O <=> D-Fructose 6-phosphate + Orthophosphate (R00762, EC 3.1.3.11). Catalysed by fructose-1,6-bisphosphatase II / sedoheptulose-1,7-bisphosphatase: glpX (KR100_09415).
7) D-Fructose 6-phosphate + D-Glyceraldehyde 3-phosphate <=> D-Erythrose 4-phosphate + D-Xylulose 5-phosphate (R01067, EC 2.2.1.1). Catalysed by transketolase: KR100_01385, KR100_01390, KR100_01830.
8) D-Erythrose 4-phosphate + Glycerone phosphate <=> Sedoheptulose 1,7-bisphosphate. Sedoheptulose 1,7-bisphosphate <=> Glycerone phosphate + D-Erythrose 4-phosphate (R01829, EC 4.1.2.13). Catalysed by fructose-bisphosphate aldolase, class I: KR100_06270; fructose-bisphosphate aldolase, class II: KR100_06275.
9) From the product of step 7: D-Erythrose 4-phosphate + D-Fructose 6-phosphate <=> Sedoheptulose 7-phosphate + D-Glyceraldehyde 3-phosphate. Sedoheptulose 7-phosphate + D-Glyceraldehyde 3-phosphate <=> D-Erythrose 4-phosphate + D-Fructose 6-phosphate (R08575, EC 2.2.1.2). Catalysed by transaldolase: KR100_05250.
10) From the product of step 8: Sedoheptulose 1,7-bisphosphate <=> Sedoheptulose 7-phosphate. Sedoheptulose 1,7-bisphosphate + H2O <=> Sedoheptulose 7-phosphate + Orthophosphate (R01845, EC 3.1.3.11, 3.1.3.37). Catalysed by fructose-1,6-bisphosphatase II / sedoheptulose-1,7-bisphosphatase: glpX.
11) Sedoheptulose 7-phosphate + D-Glyceraldehyde 3-phosphate <=> D-Ribose 5-phosphate + D-Xylulose 5-phosphate (R01641, EC 2.2.1.1). Catalysed by transketolase: KR100_01385, KR100_01390, KR100_01830.
12) D-Ribose 5-phosphate <=> D-Ribulose 5-phosphate (R01056, EC 5.3.1.6). Catalysed by ribose 5-phosphate isomerase A: KR100_12825.
13) From the product of step 11: D-Xylulose 5-phosphate <=> D-Ribulose 5-phosphate. D-Ribulose 5-phosphate <=> D-Xylulose 5-phosphate (R01529, EC 5.1.3.1). Catalysed by ribulose-phosphate 3-epimerase: KR100_09420.
14) D-Ribulose 5-phosphate <=> D-Ribulose 1,5-bisphosphate. ATP + D-Ribulose 5-phosphate <=> ADP + D-Ribulose 1,5-bisphosphate (R01523, EC 2.7.1.19). Catalysed by phosphoribulokinase: KR100_06215.

## De novo purine biosynthesis, PRPP + glutamine => IMP (module M00048, complete in this genome)
1) 5-Phospho-alpha-D-ribose 1-diphosphate + L-Glutamine <=> 5-Phosphoribosylamine. 5-Phosphoribosylamine + Diphosphate + L-Glutamate <=> L-Glutamine + 5-Phospho-alpha-D-ribose 1-diphosphate + H2O (R01072, EC 2.4.2.14). Catalysed by amidophosphoribosyltransferase: KR100_00835.
2) 5-Phosphoribosylamine <=> 5'-Phosphoribosylglycinamide. ATP + 5-Phosphoribosylamine + Glycine <=> ADP + Orthophosphate + 5'-Phosphoribosylglycinamide (R04144, EC 6.3.4.13). Catalysed by phosphoribosylamine---glycine ligase: KR100_13220.
3) 5'-Phosphoribosylglycinamide <=> 5'-Phosphoribosyl-N-formylglycinamide. 10-Formyltetrahydrofolate + 5'-Phosphoribosylglycinamide <=> Tetrahydrofolate + 5'-Phosphoribosyl-N-formylglycinamide (R04325, EC 2.1.2.2). Catalysed by phosphoribosylglycinamide formyltransferase 1: KR100_08890. Alternatively: Formate + ATP + 5'-Phosphoribosylglycinamide <=> ADP + Orthophosphate + 5'-Phosphoribosyl-N-formylglycinamide (R06974, EC 6.3.1.21). Catalysed by phosphoribosylglycinamide formyltransferase 2: purT (KR100_00780).
4) 5'-Phosphoribosyl-N-formylglycinamide <=> 2-(Formamido)-N1-(5'-phosphoribosyl)acetamidine. ATP + 5'-Phosphoribosyl-N-formylglycinamide + L-Glutamine + H2O <=> ADP + Orthophosphate + 2-(Formamido)-N1-(5'-phosphoribosyl)acetamidine + L-Glutamate (R04463, EC 6.3.5.3). Catalysed by phosphoribosylformylglycinamidine synthase subunit PurS: KR100_06290; phosphoribosylformylglycinamidine synthase subunit PurQ / glutaminase: KR100_06285; phosphoribosylformylglycinamidine synthase subunit PurL: KR100_00830.
5) 2-(Formamido)-N1-(5'-phosphoribosyl)acetamidine <=> Aminoimidazole ribotide. ATP + 2-(Formamido)-N1-(5'-phosphoribosyl)acetamidine <=> ADP + Orthophosphate + Aminoimidazole ribotide (R04208, EC 6.3.3.1). Catalysed by phosphoribosylformylglycinamidine cyclo-ligase: KR100_03585.
6) Aminoimidazole ribotide <=> 5-Carboxyamino-1-(5-phospho-D-ribosyl)imidazole. ATP + Aminoimidazole ribotide + HCO3- <=> ADP + Orthophosphate + 5-Carboxyamino-1-(5-phospho-D-ribosyl)imidazole (R07404, EC 6.3.4.18). Catalysed by 5-(carboxyamino)imidazole ribonucleotide synthase: KR100_08310.
7) 5-Carboxyamino-1-(5-phospho-D-ribosyl)imidazole <=> 1-(5-Phospho-D-ribosyl)-5-amino-4-imidazolecarboxylate (R07405, EC 5.4.99.18). Catalysed by 5-(carboxyamino)imidazole ribonucleotide mutase: KR100_14960.
8) 1-(5-Phospho-D-ribosyl)-5-amino-4-imidazolecarboxylate <=> 1-(5'-Phosphoribosyl)-5-amino-4-(N-succinocarboxamide)-imidazole. ATP + 1-(5-Phospho-D-ribosyl)-5-amino-4-imidazolecarboxylate + L-Aspartate <=> ADP + Orthophosphate + 1-(5'-Phosphoribosyl)-5-amino-4-(N-succinocarboxamide)-imidazole (R04591, EC 6.3.2.6). Catalysed by phosphoribosylaminoimidazole-succinocarboxamide synthase: KR100_13185.
9) 1-(5'-Phosphoribosyl)-5-amino-4-(N-succinocarboxamide)-imidazole <=> 1-(5'-Phosphoribosyl)-5-amino-4-imidazolecarboxamide. 1-(5'-Phosphoribosyl)-5-amino-4-(N-succinocarboxamide)-imidazole <=> Fumarate + 1-(5'-Phosphoribosyl)-5-amino-4-imidazolecarboxamide (R04559, EC 4.3.2.2). Catalysed by adenylosuccinate lyase: KR100_13650.
10) 1-(5'-Phosphoribosyl)-5-amino-4-imidazolecarboxamide <=> 1-(5'-Phosphoribosyl)-5-formamido-4-imidazolecarboxamide. 10-Formyltetrahydrofolate + 1-(5'-Phosphoribosyl)-5-amino-4-imidazolecarboxamide <=> Tetrahydrofolate + 1-(5'-Phosphoribosyl)-5-formamido-4-imidazolecarboxamide (R04560, EC 2.1.2.3). Catalysed by phosphoribosylaminoimidazolecarboxamide formyltransferase / IMP cyclohydrolase: KR100_02560.
11) 1-(5'-Phosphoribosyl)-5-formamido-4-imidazolecarboxamide <=> IMP. IMP + H2O <=> 1-(5'-Phosphoribosyl)-5-formamido-4-imidazolecarboxamide (R01127, EC 3.5.4.10). Catalysed by phosphoribosylaminoimidazolecarboxamide formyltransferase / IMP cyclohydrolase: KR100_02560.

## Pentose phosphate pathway (Pentose phosphate cycle) (module M00004, complete in this genome)
1) beta-D-Glucose 6-phosphate <=> D-Glucono-1,5-lactone 6-phosphate. beta-D-Glucose 6-phosphate + NADP+ <=> D-Glucono-1,5-lactone 6-phosphate + NADPH + H+ (R02736, EC 1.1.1.363, 1.1.1.49). Catalysed by glucose-6-phosphate 1-dehydrogenase: KR100_05965. Alternatively: beta-D-Glucose 6-phosphate + NAD+ <=> D-Glucono-1,5-lactone 6-phosphate + NADH + H+ (R10907, EC 1.1.1.363). Catalysed by glucose-6-phosphate 1-dehydrogenase: KR100_05965.
2) D-Glucono-1,5-lactone 6-phosphate <=> 6-Phospho-D-gluconate. D-Glucono-1,5-lactone 6-phosphate + H2O <=> 6-Phospho-D-gluconate (R02035, EC 3.1.1.31). Catalysed by 6-phosphogluconolactonase: KR100_09395.
3) 6-Phospho-D-gluconate <=> D-Ribulose 5-phosphate. 6-Phospho-D-gluconate + NADP+ <=> D-Ribulose 5-phosphate + CO2 + NADPH + H+ (R01528, EC 1.1.1.44). Catalysed by 6-phosphogluconate dehydrogenase: KR100_09400. Alternatively: 6-Phospho-D-gluconate + NAD+ <=> D-Ribulose 5-phosphate + CO2 + NADH + H+ (R10221, EC 1.1.1.343). Catalysed by 6-phosphogluconate dehydrogenase: KR100_09400.
4) D-Ribulose 5-phosphate <=> D-Xylulose 5-phosphate. Reaction R01529 (KR100_09420), as in step 13 of module M00165.
5) From the product of step 3: D-Ribulose 5-phosphate <=> D-Ribose 5-phosphate. Reaction R01056 (KR100_12825), as in step 12 of module M00165.
6) D-Ribose 5-phosphate + D-Xylulose 5-phosphate <=> Sedoheptulose 7-phosphate + D-Glyceraldehyde 3-phosphate. Reaction R01641 (KR100_01385, KR100_01390, KR100_01830), as in step 11 of module M00165.
7) Sedoheptulose 7-phosphate + D-Glyceraldehyde 3-phosphate <=> D-Erythrose 4-phosphate + D-Fructose 6-phosphate. Reaction R08575 (KR100_05250), as in step 9 of module M00165.
8) D-Erythrose 4-phosphate + D-Xylulose 5-phosphate <=> D-Fructose 6-phosphate + D-Glyceraldehyde 3-phosphate. Reaction R01067 (KR100_01385, KR100_01390, KR100_01830), as in step 7 of module M00165.
9) D-Fructose 6-phosphate <=> alpha-D-Glucose 6-phosphate. alpha-D-Glucose 6-phosphate <=> D-Fructose 6-phosphate (R13199, EC 5.3.1.9). Catalysed by glucose-6-phosphate isomerase: pgi (KR100_08835).
10) alpha-D-Glucose 6-phosphate <=> beta-D-Glucose 6-phosphate (R02739, EC 5.3.1.9). Catalysed by glucose-6-phosphate isomerase: pgi.

## Valine/isoleucine biosynthesis, pyruvate => valine / 2-oxobutanoate => isoleucine (module M00019, complete in this genome)
1) Pyruvate <=> (S)-2-Acetolactate. (S)-2-Acetolactate + CO2 <=> 2 Pyruvate (R00226, EC 2.2.1.6). Catalysed by acetolactate synthase I/II/III large subunit: KR100_02910, KR100_05315; acetolactate synthase I/III small subunit: KR100_12360.
2) (S)-2-Acetolactate <=> 3-Hydroxy-3-methyl-2-oxobutanoic acid (R05071, EC 1.1.1.86). Catalysed by ketol-acid reductoisomerase: KR100_11870.
3) 3-Hydroxy-3-methyl-2-oxobutanoic acid => (R)-2,3-Dihydroxy-3-methylbutanoate. (R)-2,3-Dihydroxy-3-methylbutanoate + NADP+ <=> 3-Hydroxy-3-methyl-2-oxobutanoic acid + NADPH + H+ (R04440, EC 1.1.1.86). Catalysed by ketol-acid reductoisomerase: KR100_11870.
* Alternative to steps 2-3: (S)-2-Acetolactate => (R)-2,3-Dihydroxy-3-methylbutanoate. (R)-2,3-Dihydroxy-3-methylbutanoate + NADP+ <=> (S)-2-Acetolactate + NADPH + H+ (R04439, EC 1.1.1.86). Catalysed by ketol-acid reductoisomerase: KR100_11870.
4) (R)-2,3-Dihydroxy-3-methylbutanoate <=> 3-Methyl-2-oxobutanoic acid. (R)-2,3-Dihydroxy-3-methylbutanoate <=> 3-Methyl-2-oxobutanoic acid + H2O (R04441, EC 4.2.1.9). Catalysed by dihydroxy-acid dehydratase: KR100_09355.
5) 3-Methyl-2-oxobutanoic acid <=> L-Valine. L-Valine + 2-Oxoglutarate <=> 3-Methyl-2-oxobutanoic acid + L-Glutamate (R01214, EC 2.6.1.42). Catalysed by branched-chain amino acid aminotransferase: KR100_08720.
6) New starting compound: 2-Oxobutanoate <=> (S)-2-Aceto-2-hydroxybutanoate. Pyruvate + 2-Oxobutanoate <=> (S)-2-Aceto-2-hydroxybutanoate + CO2 (R08648, EC 2.2.1.6). Catalysed by acetolactate synthase I/II/III large subunit: KR100_02910, KR100_05315; acetolactate synthase I/III small subunit: KR100_12360.
7) (S)-2-Aceto-2-hydroxybutanoate <=> (R)-3-Hydroxy-3-methyl-2-oxopentanoate (R05069, EC 1.1.1.86). Catalysed by ketol-acid reductoisomerase: KR100_11870.
8) (R)-3-Hydroxy-3-methyl-2-oxopentanoate => (R)-2,3-Dihydroxy-3-methylpentanoate. (R)-2,3-Dihydroxy-3-methylpentanoate + NADP+ <=> (R)-3-Hydroxy-3-methyl-2-oxopentanoate + NADPH + H+ (R05068, EC 1.1.1.86). Catalysed by ketol-acid reductoisomerase: KR100_11870.
9) (R)-2,3-Dihydroxy-3-methylpentanoate <=> (S)-3-Methyl-2-oxopentanoic acid. (R)-2,3-Dihydroxy-3-methylpentanoate <=> (S)-3-Methyl-2-oxopentanoic acid + H2O (R05070, EC 4.2.1.9). Catalysed by dihydroxy-acid dehydratase: KR100_09355.
10) (S)-3-Methyl-2-oxopentanoic acid <=> L-Isoleucine. L-Isoleucine + 2-Oxoglutarate <=> (S)-3-Methyl-2-oxopentanoic acid + L-Glutamate (R02199, EC 2.6.1.42). Catalysed by branched-chain amino acid aminotransferase: KR100_08720.

## Lycopene biosynthesis, geranylgeranyl-PP => lycopene (module M00097, complete in this genome)
1) Geranylgeranyl diphosphate <=> Prephytoene diphosphate. 2 Geranylgeranyl diphosphate <=> Diphosphate + Prephytoene diphosphate (R02065, EC 2.5.1.32). Catalysed by 15-cis-phytoene synthase: KR100_14815.
2) Prephytoene diphosphate <=> 15-cis-Phytoene. Prephytoene diphosphate <=> Diphosphate + 15-cis-Phytoene (R04218, EC 2.5.1.32). Catalysed by 15-cis-phytoene synthase: KR100_14815.
3) 15-cis-Phytoene <=> 15,9'-dicis-Phytofluene. 15-cis-Phytoene + Plastoquinone <=> 15,9'-dicis-Phytofluene + Plastoquinol (R09653, EC 1.3.5.5). Catalysed by 15-cis-phytoene desaturase: KR100_14820.
4) 15,9'-dicis-Phytofluene <=> 9,15,9'-tricis-zeta-Carotene. 15,9'-dicis-Phytofluene + Plastoquinone <=> 9,15,9'-tricis-zeta-Carotene + Plastoquinol (R09654, EC 1.3.5.5). Catalysed by 15-cis-phytoene desaturase: KR100_14820.
5) 9,15,9'-tricis-zeta-Carotene <=> 9,9'-dicis-zeta-Carotene (R09655, EC 5.2.1.12). Catalysed by zeta-carotene isomerase: KR100_14840.
6) 9,9'-dicis-zeta-Carotene <=> 7,9,9'-tricis-Neurosporene. 9,9'-dicis-zeta-Carotene + Quinone <=> 7,9,9'-tricis-Neurosporene + Hydroquinone (R09656, EC 1.3.5.6). Catalysed by zeta-carotene desaturase: KR100_14605.
7) 7,9,9'-tricis-Neurosporene <=> 7,9,7',9'-tetracis-Lycopene. 7,9,9'-tricis-Neurosporene + Quinone <=> 7,9,7',9'-tetracis-Lycopene + Hydroquinone (R09658, EC 1.3.5.6). Catalysed by zeta-carotene desaturase: KR100_14605.
8) 7,9,7',9'-tetracis-Lycopene <=> Lycopene (R07512, EC 5.2.1.13). Catalysed by prolycopene isomerase: KR100_07270.
9) From the product of step 2: 15-cis-Phytoene <=> all-trans-Phytofluene. Reaction R09692.
10) all-trans-Phytofluene <=> all-trans-zeta-Carotene. all-trans-Phytofluene + Acceptor <=> all-trans-zeta-Carotene + Reduced acceptor (R04787, EC 1.3.5.5). Catalysed by 15-cis-phytoene desaturase: KR100_14820.
11) all-trans-zeta-Carotene <=> all-trans-Neurosporene. all-trans-zeta-Carotene + Reduced acceptor + Oxygen <=> all-trans-Neurosporene + 2 H2O + Acceptor (R04798, EC 1.3.5.6). Catalysed by zeta-carotene desaturase: KR100_14605.
12) all-trans-Neurosporene <=> Lycopene. all-trans-Neurosporene + Reduced acceptor + Oxygen <=> Lycopene + Acceptor + 2 H2O (R04800, EC 1.3.5.6). Catalysed by zeta-carotene desaturase: KR100_14605.

## Pimeloyl-ACP biosynthesis, BioC-BioH pathway, malonyl-ACP => pimeloyl-ACP (module M00572, complete in this genome)
1) Malonyl-[acyl-carrier protein] <=> Malonyl-[acp] methyl ester. S-Adenosyl-L-methionine + Malonyl-[acyl-carrier protein] <=> S-Adenosyl-L-homocysteine + Malonyl-[acp] methyl ester (R09543, EC 2.1.1.197). Catalysed by malonyl-CoA O-methyltransferase: KR100_12705.
2) Malonyl-[acp] methyl ester <=> 3-Ketoglutaryl-[acp] methyl ester. Malonyl-[acp] methyl ester + Malonyl-[acyl-carrier protein] <=> 3-Ketoglutaryl-[acp] methyl ester + CO2 + Acyl-carrier protein (R10115, EC 2.3.1.179). Catalysed by 3-oxoacyl-[acyl-carrier-protein] synthase II: KR100_01835, KR100_13670.
3) 3-Ketoglutaryl-[acp] methyl ester <=> 3-Hydroxyglutaryl-[acp] methyl ester. 3-Ketoglutaryl-[acp] methyl ester + NADPH + H+ <=> 3-Hydroxyglutaryl-[acp] methyl ester + NADP+ (R10116, EC 1.1.1.100). Catalysed by 3-oxoacyl-[acyl-carrier protein] reductase: KR100_04680.
4) 3-Hydroxyglutaryl-[acp] methyl ester <=> Enoylglutaryl-[acp] methyl ester. 3-Hydroxyglutaryl-[acp] methyl ester <=> Enoylglutaryl-[acp] methyl ester + H2O (R10117, EC 4.2.1.59). Catalysed by 3-hydroxyacyl-[acyl-carrier-protein] dehydratase: KR100_13170.
5) Enoylglutaryl-[acp] methyl ester <=> Glutaryl-[acp] methyl ester. Enoylglutaryl-[acp] methyl ester + NADPH + H+ <=> Glutaryl-[acp] methyl ester + NADP+ (R10118, EC 1.3.1.10). Catalysed by enoyl-[acyl-carrier protein] reductase I: KR100_02420.
6) Glutaryl-[acp] methyl ester <=> 3-Ketopimeloyl-[acp] methyl ester. Glutaryl-[acp] methyl ester + Malonyl-[acyl-carrier protein] <=> 3-Ketopimeloyl-[acp] methyl ester + CO2 + Acyl-carrier protein (R10119, EC 2.3.1.179). Catalysed by 3-oxoacyl-[acyl-carrier-protein] synthase II: KR100_01835, KR100_13670.
7) 3-Ketopimeloyl-[acp] methyl ester <=> 3-Hydroxypimeloyl-[acp] methyl ester. 3-Ketopimeloyl-[acp] methyl ester + NADPH + H+ <=> 3-Hydroxypimeloyl-[acp] methyl ester + NADP+ (R10120, EC 1.1.1.100). Catalysed by 3-oxoacyl-[acyl-carrier protein] reductase: KR100_04680.
8) 3-Hydroxypimeloyl-[acp] methyl ester <=> Enoylpimeloyl-[acp] methyl ester. 3-Hydroxypimeloyl-[acp] methyl ester <=> Enoylpimeloyl-[acp] methyl ester + H2O (R10121, EC 4.2.1.59). Catalysed by 3-hydroxyacyl-[acyl-carrier-protein] dehydratase: KR100_13170.
9) Enoylpimeloyl-[acp] methyl ester <=> Pimeloyl-[acyl-carrier protein] methyl ester. Enoylpimeloyl-[acp] methyl ester + NADPH + H+ <=> Pimeloyl-[acyl-carrier protein] methyl ester + NADP+ (R10122, EC 1.3.1.10). Catalysed by enoyl-[acyl-carrier protein] reductase I: KR100_02420.
10) Pimeloyl-[acyl-carrier protein] methyl ester <=> Pimeloyl-[acyl-carrier protein]. Pimeloyl-[acyl-carrier protein] methyl ester + H2O <=> Pimeloyl-[acyl-carrier protein] + Methanol (R09725, EC 3.1.1.85). Catalysed by pimeloyl-[acyl-carrier protein] methyl ester esterase: KR100_12700.

## Heme biosynthesis, plants and bacteria, glutamate => heme (module M00121, complete in this genome)
1) L-Glutamate <=> L-Glutamyl-tRNA(Glu). tRNA(Glu) + L-Glutamate + ATP <=> L-Glutamyl-tRNA(Glu) + Diphosphate + AMP (R05578, EC 6.1.1.17). Catalysed by glutamyl-tRNA synthetase: KR100_04815, KR100_13000.
2) L-Glutamyl-tRNA(Glu) <=> (S)-4-Amino-5-oxopentanoate. L-Glutamyl-tRNA(Glu) + NADPH + H+ <=> (S)-4-Amino-5-oxopentanoate + tRNA(Glu) + NADP+ (R04109, EC 1.2.1.70). Catalysed by glutamyl-tRNA reductase: KR100_09410.
3) (S)-4-Amino-5-oxopentanoate <=> 5-Aminolevulinate. 5-Aminolevulinate <=> (S)-4-Amino-5-oxopentanoate (R02272, EC 5.4.3.8). Catalysed by glutamate-1-semialdehyde 2,1-aminomutase: KR100_01340, KR100_04945.
4) 5-Aminolevulinate <=> Porphobilinogen. 2 5-Aminolevulinate <=> Porphobilinogen + 2 H2O (R00036, EC 4.2.1.24). Catalysed by porphobilinogen synthase: KR100_04075.
5) Porphobilinogen <=> Hydroxymethylbilane. 4 Porphobilinogen + H2O <=> Hydroxymethylbilane + 4 Ammonia (R00084, EC 2.5.1.61). Catalysed by hydroxymethylbilane synthase: KR100_05070.
6) Hydroxymethylbilane <=> Uroporphyrinogen III. Hydroxymethylbilane <=> Uroporphyrinogen III + H2O (R03165, EC 4.2.1.75). Catalysed by uroporphyrinogen-III synthase: KR100_14585.
7) Uroporphyrinogen III <=> Coproporphyrinogen III. Uroporphyrinogen III <=> Coproporphyrinogen III + 4 CO2 (R03197, EC 4.1.1.37). Catalysed by uroporphyrinogen decarboxylase: KR100_11015.
8) Coproporphyrinogen III <=> Protoporphyrinogen IX. Coproporphyrinogen III + Oxygen <=> Protoporphyrinogen IX + 2 CO2 + 2 H2O (R03220, EC 1.3.3.3). Catalysed by coproporphyrinogen III oxidase: KR100_03530.
9) Protoporphyrinogen IX <=> Protoporphyrin. Reaction R03222 or R09489 or R12605.
10) Protoporphyrin <=> Heme. Protoporphyrin + Fe2+ <=> Heme + 2 H+ (R00310, EC 4.98.1.1). Catalysed by protoporphyrin/coproporphyrin ferrochelatase: KR100_05310.

## Lysine biosynthesis, DAP aminotransferase pathway, aspartate => lysine (module M00527, complete in this genome)
1) L-Aspartate <=> 4-Phospho-L-aspartate. ATP + L-Aspartate <=> ADP + 4-Phospho-L-aspartate (R00480, EC 2.7.2.4). Catalysed by aspartate kinase: KR100_01170.
2) 4-Phospho-L-aspartate <=> L-Aspartate 4-semialdehyde. L-Aspartate 4-semialdehyde + Orthophosphate + NADP+ <=> 4-Phospho-L-aspartate + NADPH + H+ (R02291, EC 1.2.1.11). Catalysed by aspartate-semialdehyde dehydrogenase: KR100_01150.
3) L-Aspartate 4-semialdehyde <=> (2S,4S)-4-Hydroxy-2,3,4,5-tetrahydrodipicolinate. L-Aspartate 4-semialdehyde + Pyruvate <=> (2S,4S)-4-Hydroxy-2,3,4,5-tetrahydrodipicolinate + H2O (R10147, EC 4.3.3.7). Catalysed by 4-hydroxy-tetrahydrodipicolinate synthase: KR100_01155.
4) (2S,4S)-4-Hydroxy-2,3,4,5-tetrahydrodipicolinate <=> 2,3,4,5-Tetrahydrodipicolinate. 2,3,4,5-Tetrahydrodipicolinate + NAD+ + H2O <=> (2S,4S)-4-Hydroxy-2,3,4,5-tetrahydrodipicolinate + NADH + H+ (R04198, EC 1.17.1.8). Catalysed by 4-hydroxy-tetrahydrodipicolinate reductase: KR100_06465. Alternatively: 2,3,4,5-Tetrahydrodipicolinate + NADP+ + H2O <=> (2S,4S)-4-Hydroxy-2,3,4,5-tetrahydrodipicolinate + NADPH + H+ (R04199, EC 1.17.1.8). Catalysed by 4-hydroxy-tetrahydrodipicolinate reductase: KR100_06465.
5) 2,3,4,5-Tetrahydrodipicolinate <=> LL-2,6-Diaminoheptanedioate. LL-2,6-Diaminoheptanedioate + 2-Oxoglutarate <=> 2,3,4,5-Tetrahydrodipicolinate + L-Glutamate + H2O (R07613, EC 2.6.1.83). Catalysed by LL-diaminopimelate aminotransferase: KR100_02965.
6) LL-2,6-Diaminoheptanedioate <=> meso-2,6-Diaminoheptanedioate (R02735, EC 5.1.1.7). Catalysed by diaminopimelate epimerase: KR100_08795.
7) meso-2,6-Diaminoheptanedioate <=> L-Lysine. meso-2,6-Diaminoheptanedioate <=> L-Lysine + CO2 (R00451, EC 4.1.1.20). Catalysed by diaminopimelate decarboxylase: KR100_07510.

## PreQ1 biosynthesis, GTP => 7-Aminomethyl-7-deazaguanine (module M00988, complete in this genome)
1) GTP <=> Formamidopyrimidine nucleoside triphosphate. GTP + H2O <=> Formamidopyrimidine nucleoside triphosphate (R00428, EC 3.5.4.16). Catalysed by GTP cyclohydrolase IA: KR100_05385.
